Biosynthesis of secondary metabolites - Thiosulfativibrio zosterae (part 2 of 2)
KEGG pathway tzo01110
Organism: Thiosulfativibrio zosterae (Prokaryotes > Bacteria > other Gammaproteobacteria > Thiosulfativibrio)
The steps and any description are KEGG's general ones. This genome's genes are matched to them by orthology.

[Further reactions]
  Citrate <=> cis-Aconitate. Citrate <=> cis-Aconitate + H2O (R01325, EC 4.2.1.3). Catalysed by aconitate hydratase 2 / 2-methylisocitrate dehydratase: THMIRHAT_14090.
  cis-Aconitate <=> Isocitrate. Isocitrate <=> cis-Aconitate + H2O (R01900, EC 4.2.1.3). Catalysed by aconitate hydratase 2 / 2-methylisocitrate dehydratase: THMIRHAT_14090.
  L-Serine <=> O-Acetyl-L-serine. L-Serine + Acetyl-CoA <=> O-Acetyl-L-serine + CoA (R00586, EC 2.3.1.30). Catalysed by serine O-acetyltransferase: cysE (THMIRHAT_07130).
  Prephenate <=> Phenylpyruvate. Prephenate <=> Phenylpyruvate + H2O + CO2 (R01373, EC 4.2.1.51). Catalysed by chorismate mutase / prephenate dehydratase: pheA.
  Phenylpyruvate <=> L-Phenylalanine. L-Phenylalanine + 2-Oxoglutarate <=> Phenylpyruvate + L-Glutamate (R00694, EC 2.6.1.1, 2.6.1.9). Catalysed by aspartate aminotransferase: aatA (THMIRHAT_05160); histidinol-phosphate aminotransferase: hisC1, hisC2.
  L-Arogenate <=> L-Phenylalanine. L-Arogenate <=> L-Phenylalanine + H2O + CO2 (R00691, EC 4.2.1.51). Catalysed by chorismate mutase / prephenate dehydratase: pheA.
  L-Glutamate + L-Cysteine => gamma-L-Glutamyl-L-cysteine. ATP + L-Glutamate + L-Cysteine <=> ADP + Orthophosphate + gamma-L-Glutamyl-L-cysteine (R00894, EC 6.3.2.2). Catalysed by glutamate---cysteine ligase: THMIRHAT_05400.
  trans,trans-Farnesyl diphosphate <=> di-trans,poly-cis-Undecaprenyl diphosphate. trans,trans-Farnesyl diphosphate + 8 Isopentenyl diphosphate <=> di-trans,poly-cis-Undecaprenyl diphosphate + 8 Diphosphate (R06447, EC 2.5.1.31). Catalysed by undecaprenyl diphosphate synthase: uppS (THMIRHAT_13980).
  trans,trans-Farnesyl diphosphate <=> all-trans-Octaprenyl diphosphate. trans,trans-Farnesyl diphosphate + 5 Isopentenyl diphosphate <=> all-trans-Octaprenyl diphosphate + 5 Diphosphate (R09248, EC 2.5.1.90). Catalysed by octaprenyl-diphosphate synthase: ispB (THMIRHAT_03780).
  S-Farnesyl protein <=> Protein C-terminal S-farnesyl-L-cysteine. S-Farnesyl protein + H2O <=> Protein C-terminal S-farnesyl-L-cysteine + Peptide (R09845, EC 3.4.24.84). Catalysed by STE24 endopeptidase: THMIRHAT_18100.
  Acyl-carrier protein + Malonyl-CoA <=> Malonyl-[acyl-carrier protein]. Malonyl-CoA + Acyl-carrier protein <=> CoA + Malonyl-[acyl-carrier protein] (R01626, EC 2.3.1.39). Catalysed by [acyl-carrier-protein] S-malonyltransferase: fabD (THMIRHAT_15580).
  Acetyl-CoA <=> Malonyl-CoA. ATP + Acetyl-CoA + HCO3- <=> ADP + Orthophosphate + Malonyl-CoA (R00742, EC 6.4.1.2). Catalysed by acetyl-CoA carboxylase, biotin carboxylase subunit: accC (THMIRHAT_06120); acetyl-CoA carboxylase carboxyl transferase subunit alpha: accA (THMIRHAT_15250); acetyl-CoA carboxylase carboxyl transferase subunit beta: accD (THMIRHAT_17000); acetyl-CoA carboxylase biotin carboxyl carrier protein: accB (THMIRHAT_06130).
  Acetate <=> Acetyl-CoA. ATP + Acetate + CoA <=> AMP + Diphosphate + Acetyl-CoA (R00235, EC 6.2.1.1). Catalysed by acetyl-CoA synthetase: acsA (THMIRHAT_13560).
  Malonyl-CoA <=> Dodecanoyl-[acyl-carrier protein]. Malonyl-CoA + Acetyl-CoA <=> Dodecanoyl-[acyl-carrier protein] (R11671). Catalysed by 3-oxoacyl-[acyl-carrier protein] reductase: THMIRHAT_08360, fabG (THMIRHAT_15570); enoyl-[acyl-carrier protein] reductase I: fabI (THMIRHAT_12990); [acyl-carrier-protein] S-malonyltransferase: fabD.
  L-Aspartate <=> Oxaloacetate. L-Aspartate + 2-Oxoglutarate <=> Oxaloacetate + L-Glutamate (R00355, EC 2.6.1.1). Catalysed by aspartate aminotransferase: aatA.
  Pyruvate <=> Phosphoenolpyruvate. ATP + Pyruvate + H2O <=> AMP + Phosphoenolpyruvate + Orthophosphate (R00199, EC 2.7.9.2). Catalysed by pyruvate, water dikinase: ppsA (THMIRHAT_11140).
  Pyruvate <=> Phosphoenolpyruvate. ATP + Pyruvate <=> ADP + Phosphoenolpyruvate (R00200, EC 2.7.1.40). Catalysed by pyruvate kinase: pykA (THMIRHAT_04080).
  Pyruvate <=> Acetyl-CoA. Pyruvate + CoA + NAD+ <=> Acetyl-CoA + CO2 + NADH + H+ (R00209, EC 1.2.1.104). Catalysed by pyruvate dehydrogenase E1 component: aceE (THMIRHAT_09830); dihydrolipoyl dehydrogenase: lpdA, THMIRHAT_17460; pyruvate dehydrogenase E2 component (dihydrolipoyllysine-residue acetyltransferase): THMIRHAT_09840.
  Pyruvate <=> Acetyl-CoA. 2 Reduced ferredoxin + Acetyl-CoA + CO2 + 2 H+ <=> 2 Oxidized ferredoxin + Pyruvate + CoA (R01196, EC 1.2.7.11). Catalysed by 2-oxoglutarate/2-oxoacid ferredoxin oxidoreductase subunit alpha: THMIRHAT_05020; 2-oxoglutarate/2-oxoacid ferredoxin oxidoreductase subunit beta: THMIRHAT_05030.
  L-Tyrosine <=> 3-(4-Hydroxyphenyl)pyruvate. L-Tyrosine + 2-Oxoglutarate <=> 3-(4-Hydroxyphenyl)pyruvate + L-Glutamate (R00734, EC 2.6.1.1, 2.6.1.9). Catalysed by aspartate aminotransferase: aatA; histidinol-phosphate aminotransferase: hisC1, hisC2.
  Dimethylallyl diphosphate <=> tRNA containing 6-isopentenyladenosine. Dimethylallyl diphosphate + tRNA adenine <=> Diphosphate + tRNA containing 6-isopentenyladenosine (R01122, EC 2.5.1.75). Catalysed by tRNA dimethylallyltransferase: miaA (THMIRHAT_15860).
  2-Oxoglutarate <=> Succinyl-CoA. 2 Reduced ferredoxin + Succinyl-CoA + CO2 + 2 H+ <=> 2 Oxidized ferredoxin + 2-Oxoglutarate + CoA (R01197, EC 1.2.7.11, 1.2.7.3). Catalysed by 2-oxoglutarate/2-oxoacid ferredoxin oxidoreductase subunit alpha: THMIRHAT_05020; 2-oxoglutarate/2-oxoacid ferredoxin oxidoreductase subunit beta: THMIRHAT_05030.
  2-Oxoglutarate <=> Succinyl-CoA. 2-Oxoglutarate + CoA + NAD+ <=> Succinyl-CoA + CO2 + NADH + H+ (R08549, EC 1.2.1.105). Catalysed by dihydrolipoyl dehydrogenase: lpdA, THMIRHAT_17460.
  L-Glutamate <=> 2-Oxoglutarate. 2 L-Glutamate + NADP+ <=> L-Glutamine + 2-Oxoglutarate + NADPH + H+ (R00114, EC 1.4.1.13). Catalysed by glutamate synthase (NADPH) large chain: gltB (THMIRHAT_02400); glutamate synthase (NADPH) small chain: gltD (THMIRHAT_02390).
  L-Glutamate <=> L-Glutamyl 5-phosphate. ATP + L-Glutamate <=> ADP + L-Glutamyl 5-phosphate (R00239, EC 2.7.2.11). Catalysed by glutamate 5-kinase: proB (THMIRHAT_03820).
  L-Glutamate <=> N-Acetyl-L-glutamate. Acetyl-CoA + L-Glutamate <=> CoA + N-Acetyl-L-glutamate (R00259, EC 2.3.1.1). Catalysed by glutamate N-acetyltransferase / amino-acid N-acetyltransferase: argJ (THMIRHAT_06840); amino-acid N-acetyltransferase: argA (THMIRHAT_06920).
  N-Acetyl-L-glutamate <=> N-Acetyl-L-glutamate 5-phosphate. ATP + N-Acetyl-L-glutamate <=> ADP + N-Acetyl-L-glutamate 5-phosphate (R02649, EC 2.7.2.8). Catalysed by acetylglutamate kinase: argB (THMIRHAT_03080).
  L-Glutamate + L-Aspartate 4-semialdehyde <=> 2-Oxoglutarate + L-2,4-Diaminobutanoate (R06977, EC 2.6.1.76). Catalysed by diaminobutyrate-2-oxoglutarate transaminase: ectB (THMIRHAT_14660).
  Uroporphyrinogen I <=> Coproporphyrinogen I. Uroporphyrinogen I <=> Coproporphyrinogen I + 4 CO2 (R04972, EC 4.1.1.37). Catalysed by uroporphyrinogen decarboxylase: hemE.
  3-Phospho-D-glycerate <=> 3-Phospho-D-glyceroyl phosphate. ATP + 3-Phospho-D-glycerate <=> ADP + 3-Phospho-D-glyceroyl phosphate (R01512, EC 2.7.2.3). Catalysed by phosphoglycerate kinase: pgk (THMIRHAT_04070).
  L-Serine <=> Pyruvate. L-Serine <=> Pyruvate + Ammonia (R00220, EC 4.3.1.17, 4.3.1.19). Catalysed by L-serine dehydratase: sdaA (THMIRHAT_04980); threonine dehydratase: ilvA2 (THMIRHAT_11700).
  L-Serine <=> O-Phospho-L-serine. O-Phospho-L-serine + H2O <=> L-Serine + Orthophosphate (R00582, EC 3.1.3.3). Catalysed by phosphoserine phosphatase: THMIRHAT_07800.
  O-Phospho-L-serine <=> 3-Phosphonooxypyruvate. O-Phospho-L-serine + 2-Oxoglutarate <=> 3-Phosphonooxypyruvate + L-Glutamate (R04173, EC 2.6.1.52). Catalysed by phosphoserine aminotransferase: serC (THMIRHAT_13370).
  L-Cystathionine <=> L-Homocysteine. L-Cystathionine + H2O <=> L-Homocysteine + Ammonia + Pyruvate (R01286, EC 4.4.1.13). Catalysed by cysteine-S-conjugate beta-lyase: THMIRHAT_21890.
  L-Homocysteine <=> L-Methionine. 5-Methyltetrahydrofolate + L-Homocysteine <=> Tetrahydrofolate + L-Methionine (R00946, EC 2.1.1.13). Catalysed by 5-methyltetrahydrofolate--homocysteine methyltransferase: metH (THMIRHAT_20660).
  2-(2'-Methylthio)ethylmalic acid <=> 3-(2'-Methylthio)ethylmalic acid (R08620, EC 4.2.1.170). Catalysed by 3-isopropylmalate/(R)-2-methylmalate dehydratase large subunit: leuC.
  2-Oxo-5-methylthiopentanoic acid <=> Homomethionine. 2-Oxo-5-methylthiopentanoic acid + L-Amino acid <=> Homomethionine + 2-Oxo acid (R08622, EC 2.6.1.-). Catalysed by branched-chain amino acid aminotransferase: ilvE.
  D-Glycerate <=> 2-Phospho-D-glycerate. D-Glycerate + ATP <=> 2-Phospho-D-glycerate + ADP (R08572, EC 2.7.1.165). Catalysed by glycerate 2-kinase: THMIRHAT_14550.
  2-Phospho-D-glycerate <=> Phosphoenolpyruvate. 2-Phospho-D-glycerate <=> Phosphoenolpyruvate + H2O (R00658, EC 4.2.1.11). Catalysed by enolase 1/2/3: eno (THMIRHAT_15210).
  2-Phospho-D-glycerate <=> 3-Phospho-D-glycerate (R01518, EC 5.4.2.11, 5.4.2.12). Catalysed by 2,3-bisphosphoglycerate-dependent phosphoglycerate mutase: THMIRHAT_19020; 2,3-bisphosphoglycerate-independent phosphoglycerate mutase: gpmI (THMIRHAT_02410).
  Ammonia <=> L-Glutamine. L-Glutamine + H2O <=> L-Glutamate + Ammonia (R00256, EC 6.3.5.5). Catalysed by carbamoyl-phosphate synthase large subunit: carB; carbamoyl-phosphate synthase small subunit: carA.
  L-Proline <=> (S)-1-Pyrroline-5-carboxylate. L-Proline + NAD+ <=> (S)-1-Pyrroline-5-carboxylate + NADH + H+ (R01248, EC 1.5.1.2). Catalysed by pyrroline-5-carboxylate reductase: proC (THMIRHAT_03640).
  L-Proline <=> (S)-1-Pyrroline-5-carboxylate. L-Proline + NADP+ <=> (S)-1-Pyrroline-5-carboxylate + NADPH + H+ (R01251, EC 1.5.1.2). Catalysed by pyrroline-5-carboxylate reductase: proC.
  CDP-diacylglycerol <=> Phosphatidylserine. CDP-diacylglycerol + L-Serine <=> CMP + Phosphatidylserine (R01800, EC 2.7.8.8). Catalysed by CDP-diacylglycerol---serine O-phosphatidyltransferase: pssA (THMIRHAT_07050).
  Phosphatidylserine <=> Phosphatidylethanolamine. Phosphatidylserine <=> Phosphatidylethanolamine + CO2 (R02055, EC 4.1.1.65). Catalysed by phosphatidylserine decarboxylase: psd (THMIRHAT_15780).
  Phosphatidate <=> CDP-diacylglycerol. CTP + Phosphatidate <=> Diphosphate + CDP-diacylglycerol (R01799, EC 2.7.7.41). Catalysed by phosphatidate cytidylyltransferase: cdsA-1 (THMIRHAT_13970).
  Phosphatidate <=> 1-Acyl-sn-glycerol 3-phosphate. Phosphatidate + CoA <=> 1-Acyl-sn-glycerol 3-phosphate + Acyl-CoA (R02241, EC 2.3.1.51). Catalysed by 1-acyl-sn-glycerol-3-phosphate acyltransferase: THMIRHAT_19790.
  Phosphatidylcholine <=> (9Z,12Z,15Z)-Octadecatrienoic acid. Phosphatidylcholine + H2O <=> 1-Acyl-sn-glycero-3-phosphocholine + (9Z,12Z,15Z)-Octadecatrienoic acid (R07859, EC 3.1.1.4). Catalysed by phospholipase A1/A2: THMIRHAT_15360.
  Phosphatidylcholine <=> (9Z,12Z,15Z)-Octadecatrienoic acid. Phosphatidylcholine + H2O <=> 2-Acyl-sn-glycero-3-phosphocholine + (9Z,12Z,15Z)-Octadecatrienoic acid (R07860, EC 3.1.1.32). Catalysed by phospholipase A1/A2: THMIRHAT_15360.
  ADP <=> ATP. ATP + NDP <=> ADP + Nucleoside triphosphate (R00331, EC 2.7.4.6). Catalysed by nucleoside-diphosphate kinase: ndk (THMIRHAT_07160).
  L-Glutamate 5-semialdehyde <=> L-Glutamyl 5-phosphate. L-Glutamate 5-semialdehyde + Orthophosphate + NADP+ <=> L-Glutamyl 5-phosphate + NADPH + H+ (R03313, EC 1.2.1.41). Catalysed by glutamate-5-semialdehyde dehydrogenase: proA (THMIRHAT_18350).
  N-Acetyl-L-glutamate 5-semialdehyde <=> N-Acetyl-L-glutamate 5-phosphate. N-Acetyl-L-glutamate 5-semialdehyde + Orthophosphate + NADP+ <=> N-Acetyl-L-glutamate 5-phosphate + NADPH + H+ (R03443, EC 1.2.1.38). Catalysed by N-acetyl-gamma-glutamyl-phosphate reductase: argC (THMIRHAT_19880).
  L-Ornithine <=> Putrescine. L-Ornithine <=> Putrescine + CO2 (R00670, EC 4.1.1.17). Catalysed by ornithine decarboxylase: THMIRHAT_04350.
  S-Adenosylmethioninamine + Putrescine <=> Spermidine. S-Adenosylmethioninamine + Putrescine <=> 5'-Methylthioadenosine + Spermidine (R01920, EC 2.5.1.16). Catalysed by spermidine synthase: speE (THMIRHAT_04340), THMIRHAT_18940.
  sn-Glycerol 3-phosphate <=> Glycerone phosphate. sn-Glycerol 3-phosphate + NAD+ <=> Glycerone phosphate + NADH + H+ (R00842, EC 1.1.1.94). Catalysed by glycerol-3-phosphate dehydrogenase (NAD(P)+): gpsA (THMIRHAT_02450).
  sn-Glycerol 3-phosphate <=> Glycerone phosphate. sn-Glycerol 3-phosphate + NADP+ <=> Glycerone phosphate + NADPH + H+ (R00844, EC 1.1.1.94). Catalysed by glycerol-3-phosphate dehydrogenase (NAD(P)+): gpsA.
  sn-Glycerol 3-phosphate <=> 1-Acyl-sn-glycerol 3-phosphate. Acyl phosphate + sn-Glycerol 3-phosphate <=> 1-Acyl-sn-glycerol 3-phosphate + Orthophosphate (R12241, EC 2.3.1.275). Catalysed by acyl phosphate:glycerol-3-phosphate acyltransferase: plsY (THMIRHAT_05540).
  D-Ribulose 5-phosphate <=> D-Xylulose 5-phosphate (R01529, EC 5.1.3.1). Catalysed by ribulose-phosphate 3-epimerase: THMIRHAT_04270.
  2-Polyprenyl-6-methoxyphenol <=> 2-Polyprenyl-6-methoxy-1,4-benzoquinone. 2-Polyprenyl-6-methoxyphenol + Oxygen <=> 2-Polyprenyl-6-methoxy-1,4-benzoquinone + H2O (R08773, EC 1.14.13.-). Catalysed by 2-octaprenyl-6-methoxyphenol hydroxylase: ubiH.
  2-Polyprenyl-6-methoxy-1,4-benzoquinone <=> 2-Polyprenyl-3-methyl-6-methoxy-1,4-benzoquinone. 2-Polyprenyl-6-methoxy-1,4-benzoquinone + S-Adenosyl-L-methionine <=> 2-Polyprenyl-3-methyl-6-methoxy-1,4-benzoquinone + S-Adenosyl-L-homocysteine (R08774). Catalysed by demethylmenaquinone methyltransferase / 2-methoxy-6-polyprenyl-1,4-benzoquinol methylase: ubiE.
  D-Fructose 6-phosphate <=> D-Fructose 1,6-bisphosphate. ATP + D-Fructose 6-phosphate <=> ADP + D-Fructose 1,6-bisphosphate (R00756, EC 2.7.1.11). Catalysed by ATP-dependent phosphofructokinase / diphosphate-dependent phosphofructokinase: pfp (THMIRHAT_09390).
  D-Fructose 1,6-bisphosphate <=> Glycerone phosphate + D-Glyceraldehyde 3-phosphate (R01068, EC 4.1.2.13). Catalysed by fructose-bisphosphate aldolase, class II: fba (THMIRHAT_04090).
  D-Glyceraldehyde 3-phosphate <=> Glycerone phosphate (R01015, EC 5.3.1.1). Catalysed by triosephosphate isomerase (TIM): tpiA (THMIRHAT_16900).
  D-Glyceraldehyde 3-phosphate <=> 3-Phospho-D-glyceroyl phosphate. D-Glyceraldehyde 3-phosphate + Orthophosphate + NAD+ <=> 3-Phospho-D-glyceroyl phosphate + NADH + H+ (R01061, EC 1.2.1.12). Catalysed by glyceraldehyde 3-phosphate dehydrogenase (phosphorylating): gap (THMIRHAT_04060).
  D-Glyceraldehyde 3-phosphate + D-Fructose 6-phosphate <=> D-Erythrose 4-phosphate + D-Xylulose 5-phosphate. D-Fructose 6-phosphate + D-Glyceraldehyde 3-phosphate <=> D-Erythrose 4-phosphate + D-Xylulose 5-phosphate (R01067, EC 2.2.1.1). Catalysed by transketolase: tkt1 (THMIRHAT_04050).
  D-Glyceraldehyde 3-phosphate + Sedoheptulose 7-phosphate <=> D-Xylulose 5-phosphate + D-Ribose 5-phosphate. Sedoheptulose 7-phosphate + D-Glyceraldehyde 3-phosphate <=> D-Ribose 5-phosphate + D-Xylulose 5-phosphate (R01641, EC 2.2.1.1). Catalysed by transketolase: tkt1.
  D-Ribose 5-phosphate <=> 5-Phospho-alpha-D-ribose 1-diphosphate. ATP + D-Ribose 5-phosphate <=> AMP + 5-Phospho-alpha-D-ribose 1-diphosphate (R01049, EC 2.7.6.1). Catalysed by ribose-phosphate pyrophosphokinase: prs (THMIRHAT_19600).
  D-Ribose 5-phosphate <=> D-Ribulose 5-phosphate (R01056, EC 5.3.1.6). Catalysed by ribose 5-phosphate isomerase A: rpiA (THMIRHAT_11660).
  D-Fructose 6-phosphate <=> D-Fructose 1,6-bisphosphate. D-Fructose 1,6-bisphosphate + H2O <=> D-Fructose 6-phosphate + Orthophosphate (R00762, EC 3.1.3.11). Catalysed by fructose-1,6-bisphosphatase I: fbp (THMIRHAT_17490).
  D-Fructose 6-phosphate <=> D-Fructose 1,6-bisphosphate. Diphosphate + D-Fructose 6-phosphate <=> Orthophosphate + D-Fructose 1,6-bisphosphate (R00764, EC 2.7.1.90). Catalysed by ATP-dependent phosphofructokinase / diphosphate-dependent phosphofructokinase: pfp.
  2-Oxoadipate <=> Glutaryl-CoA. 2-Oxoadipate + CoA + NAD+ <=> Glutaryl-CoA + CO2 + NADH + H+ (R01933, EC 1.2.1.-). Catalysed by dihydrolipoyl dehydrogenase: lpdA, THMIRHAT_17460.
  Indole <=> L-Tryptophan. L-Serine + Indole <=> L-Tryptophan + H2O (R00674, EC 4.2.1.20). Catalysed by tryptophan synthase alpha chain: trpA; tryptophan synthase beta chain: trpB.
  S-Adenosyl-L-methionine <=> S-Adenosylmethioninamine. S-Adenosyl-L-methionine + H+ <=> S-Adenosylmethioninamine + CO2 (R00178, EC 4.1.1.50). Catalysed by S-adenosylmethionine decarboxylase: speH (THMIRHAT_04330).
  Urea <=> Urea-1-carboxylate. ATP + Urea + HCO3- <=> ADP + Orthophosphate + Urea-1-carboxylate (R00774, EC 6.3.4.6). Catalysed by urea/guanidine carboxylase: THMIRHAT_16450.
  Urea-1-carboxylate <=> CO2. Urea-1-carboxylate + H2O <=> 2 CO2 + 2 Ammonia (R00005, EC 3.5.1.54). Catalysed by allophanate hydrolase: THMIRHAT_16460.
  Prephenate <=> 3-(4-Hydroxyphenyl)pyruvate. Prephenate + NAD+ <=> 3-(4-Hydroxyphenyl)pyruvate + CO2 + NADH + H+ (R01728, EC 1.3.1.12). Catalysed by prephenate dehydrogenase: THMIRHAT_13340; cyclohexadieny/prephenate dehydrogenase / 3-phosphoshikimate 1-carboxyvinyltransferase: THMIRHAT_13330.
  Isocitrate <=> Oxalosuccinate. Isocitrate + NADP+ <=> Oxalosuccinate + NADPH + H+ (R01899, EC 1.1.1.42). Catalysed by isocitrate dehydrogenase: THMIRHAT_15390.
  Oxalosuccinate <=> 2-Oxoglutarate. Oxalosuccinate <=> 2-Oxoglutarate + CO2 (R00268, EC 1.1.1.42). Catalysed by isocitrate dehydrogenase: THMIRHAT_15390.
  (S)-Malate <=> Oxaloacetate. (S)-Malate + Quinone <=> Oxaloacetate + Hydroquinone (R00361, EC 1.1.5.4). Catalysed by malate dehydrogenase (quinone): mqo (THMIRHAT_03310).
  (S)-Malate <=> Fumarate. (S)-Malate <=> Fumarate + H2O (R01082, EC 4.2.1.2). Catalysed by fumarate hydratase, class II: fumC (THMIRHAT_10390).
  D-Glucose 1-phosphate <=> alpha-D-Glucose 6-phosphate (R00959, EC 5.4.2.2). Catalysed by phosphoglucomutase: pgm (THMIRHAT_21590); phosphomannomutase / phosphoglucomutase: algC.
  alpha-D-Glucose 6-phosphate <=> beta-D-Glucose 6-phosphate (R02739, EC 5.1.3.15, 5.3.1.9). Catalysed by glucose-6-phosphate 1-epimerase: THMIRHAT_01720; glucose-6-phosphate isomerase: pgi (THMIRHAT_07030).
  beta-D-Glucose 6-phosphate <=> D-Glucono-1,5-lactone 6-phosphate. beta-D-Glucose 6-phosphate + NADP+ <=> D-Glucono-1,5-lactone 6-phosphate + NADPH + H+ (R02736, EC 1.1.1.363, 1.1.1.49). Catalysed by glucose-6-phosphate 1-dehydrogenase: zwf (THMIRHAT_14170).
  D-Glucono-1,5-lactone 6-phosphate <=> 6-Phospho-D-gluconate. D-Glucono-1,5-lactone 6-phosphate + H2O <=> 6-Phospho-D-gluconate (R02035, EC 3.1.1.31). Catalysed by 6-phosphogluconolactonase: nagB (THMIRHAT_14160).
  6-Phospho-D-gluconate <=> D-Ribulose 5-phosphate. 6-Phospho-D-gluconate + NADP+ <=> D-Ribulose 5-phosphate + CO2 + NADPH + H+ (R01528, EC 1.1.1.44). Catalysed by 6-phosphogluconate dehydrogenase: gnd (THMIRHAT_14180).
  6-Phospho-D-gluconate <=> D-Ribulose 5-phosphate. 6-Phospho-D-gluconate + NAD+ <=> D-Ribulose 5-phosphate + CO2 + NADH + H+ (R10221, EC 1.1.1.343). Catalysed by 6-phosphogluconate dehydrogenase: gnd.
  beta-D-Glucose 6-phosphate <=> D-Glucono-1,5-lactone 6-phosphate. beta-D-Glucose 6-phosphate + NAD+ <=> D-Glucono-1,5-lactone 6-phosphate + NADH + H+ (R10907, EC 1.1.1.363). Catalysed by glucose-6-phosphate 1-dehydrogenase: zwf.
  alpha-D-Glucose 6-phosphate <=> beta-D-Fructose 6-phosphate (R02740, EC 5.3.1.9). Catalysed by glucose-6-phosphate isomerase: pgi.
  alpha-D-Glucose 6-phosphate <=> D-Fructose 6-phosphate (R13199, EC 5.3.1.9). Catalysed by glucose-6-phosphate isomerase: pgi.
  D-Glucose 1-phosphate <=> D-Glucose 6-phosphate (R08639, EC 5.4.2.2). Catalysed by phosphoglucomutase: pgm; phosphomannomutase / phosphoglucomutase: algC.
  D-Glucose 6-phosphate <=> D-Glucose. ATP + D-Glucose <=> ADP + D-Glucose 6-phosphate (R00299, EC 2.7.1.2). Catalysed by glucokinase: glk_1 (THMIRHAT_05900), glk_2 (THMIRHAT_11910).
  D-Glucose 6-phosphate <=> D-Fructose 6-phosphate (R00771, EC 5.3.1.9). Catalysed by glucose-6-phosphate isomerase: pgi.
  1D-myo-Inositol 3-phosphate <=> myo-Inositol. 1D-myo-Inositol 3-phosphate + H2O <=> myo-Inositol + Orthophosphate (R01187, EC 3.1.3.25). Catalysed by myo-inositol-1(or 4)-monophosphatase: THMIRHAT_07110, THMIRHAT_09760.
  Starch <=> D-Glucose 1-phosphate. Starch + Orthophosphate <=> Amylose + D-Glucose 1-phosphate (R02111, EC 2.4.1.1). Catalysed by glycogen phosphorylase: glgP (THMIRHAT_05960); 4-alpha-glucanotransferase: THMIRHAT_05930.
  L-Homoserine <=> O-Succinyl-L-homoserine. Succinyl-CoA + L-Homoserine <=> CoA + O-Succinyl-L-homoserine (R01777, EC 2.3.1.46). Catalysed by homoserine O-acetyltransferase/O-succinyltransferase: metX (THMIRHAT_03620).
  Succinate <=> Succinyl-CoA. ATP + Succinate + CoA <=> ADP + Orthophosphate + Succinyl-CoA (R00405, EC 6.2.1.5). Catalysed by succinyl-CoA synthetase alpha subunit: sucD (THMIRHAT_12350); succinyl-CoA synthetase beta subunit: sucC (THMIRHAT_12340).
  L-Threonine <=> 2-Oxobutanoate. L-Threonine <=> 2-Oxobutanoate + Ammonia (R00996, EC 4.3.1.19). Catalysed by threonine dehydratase: ilvA2.
  Fe-coproporphyrin III <=> Coproporphyrin III. Fe-coproporphyrin III + 2 H+ <=> Coproporphyrin III + Fe2+ (R11329, EC 4.99.1.9). Catalysed by protoporphyrin/coproporphyrin ferrochelatase: hemH2.
  Aminofructose 6-phosphate <=> Iminoerythrose 4-phosphate. Aminofructose 6-phosphate + D-Ribose 5-phosphate <=> Iminoerythrose 4-phosphate + Sedoheptulose 7-phosphate (R06590, EC 2.2.1.1). Catalysed by transketolase: tkt1.
  AMP <=> ADP. ATP + AMP <=> 2 ADP (R00127, EC 2.7.4.3). Catalysed by adenylate kinase: adk (THMIRHAT_21150).
  IMP <=> 1-(5'-Phosphoribosyl)-5-formamido-4-imidazolecarboxamide. IMP + H2O <=> 1-(5'-Phosphoribosyl)-5-formamido-4-imidazolecarboxamide (R01127, EC 3.5.4.10). Catalysed by phosphoribosylaminoimidazolecarboxamide formyltransferase / IMP cyclohydrolase: purH (THMIRHAT_06080).
  IMP <=> Xanthosine 5'-phosphate. IMP + NAD+ + H2O <=> Xanthosine 5'-phosphate + NADH + H+ (R01130, EC 1.1.1.205). Catalysed by IMP dehydrogenase: guaB (THMIRHAT_07840).
  Xanthosine 5'-phosphate <=> Xanthine. Xanthosine 5'-phosphate + Diphosphate <=> Xanthine + 5-Phospho-alpha-D-ribose 1-diphosphate (R02142, EC 2.4.2.22). Catalysed by xanthine phosphoribosyltransferase: gpt (THMIRHAT_16230).
  Xanthosine 5'-phosphate <=> Xanthosine. Xanthosine 5'-phosphate + H2O <=> Xanthosine + Orthophosphate (R02719, EC 3.1.3.5). Catalysed by 5'/3'-nucleotidase: surE (THMIRHAT_15180).
  Xanthosine <=> Xanthine. Xanthosine + Orthophosphate <=> Xanthine + alpha-D-Ribose 1-phosphate (R02297, EC 2.4.2.1). Catalysed by purine/pyrimidine-nucleoside phosphorylase: THMIRHAT_17540.
  L-Asparagine <=> L-Aspartate. L-Asparagine + H2O <=> L-Aspartate + Ammonia (R00485, EC 3.5.1.1). Catalysed by L-asparaginase: THMIRHAT_14330.
  L-Asparagine <=> L-Aspartate. ATP + L-Aspartate + L-Glutamine + H2O <=> AMP + Diphosphate + L-Asparagine + L-Glutamate (R00578, EC 6.3.5.4). Catalysed by asparagine synthase (glutamine-hydrolysing): asnB (THMIRHAT_06890).
  5-Phosphoribosylamine <=> 5-Phospho-alpha-D-ribose 1-diphosphate. 5-Phosphoribosylamine + Diphosphate + L-Glutamate <=> L-Glutamine + 5-Phospho-alpha-D-ribose 1-diphosphate + H2O (R01072, EC 2.4.2.14). Catalysed by amidophosphoribosyltransferase: purF (THMIRHAT_16970).
  L-Leucine <=> 4-Methyl-2-oxopentanoate. L-Leucine + 2-Oxoglutarate <=> 4-Methyl-2-oxopentanoate + L-Glutamate (R01090, EC 2.6.1.42). Catalysed by branched-chain amino acid aminotransferase: ilvE.
  beta-D-Glucose <=> beta-D-Glucose 6-phosphate. ATP + beta-D-Glucose <=> ADP + beta-D-Glucose 6-phosphate (R01600, EC 2.7.1.2). Catalysed by glucokinase: glk_1, glk_2.
  Apo-[acyl-carrier protein] <=> Acyl-carrier protein. CoA + Apo-[acyl-carrier protein] <=> Adenosine 3',5'-bisphosphate + Acyl-carrier protein (R01625, EC 2.7.8.7). Catalysed by holo-[acyl-carrier protein] synthase: acpS (THMIRHAT_12240).
  alpha-D-Glucose <=> alpha-D-Glucose 6-phosphate. ATP + alpha-D-Glucose <=> ADP + alpha-D-Glucose 6-phosphate (R01786, EC 2.7.1.2). Catalysed by glucokinase: glk_1, glk_2.
  N-Acetylornithine <=> N-Acetyl-L-glutamate 5-semialdehyde. N-Acetylornithine + 2-Oxoglutarate <=> N-Acetyl-L-glutamate 5-semialdehyde + L-Glutamate (R02283, EC 2.6.1.11). Catalysed by acetylornithine/N-succinyldiaminopimelate aminotransferase: argD (THMIRHAT_06350).
  5-Phosphoribosylamine <=> 5'-Phosphoribosylglycinamide. ATP + 5-Phosphoribosylamine + Glycine <=> ADP + Orthophosphate + 5'-Phosphoribosylglycinamide (R04144, EC 6.3.4.13). Catalysed by phosphoribosylamine---glycine ligase: purD (THMIRHAT_06070).
  5'-Phosphoribosylglycinamide <=> 5'-Phosphoribosyl-N-formylglycinamide. 10-Formyltetrahydrofolate + 5'-Phosphoribosylglycinamide <=> Tetrahydrofolate + 5'-Phosphoribosyl-N-formylglycinamide (R04325, EC 2.1.2.2). Catalysed by phosphoribosylglycinamide formyltransferase 1: purN (THMIRHAT_11350).
  5'-Phosphoribosyl-N-formylglycinamide <=> 2-(Formamido)-N1-(5'-phosphoribosyl)acetamidine. ATP + 5'-Phosphoribosyl-N-formylglycinamide + L-Glutamine + H2O <=> ADP + Orthophosphate + 2-(Formamido)-N1-(5'-phosphoribosyl)acetamidine + L-Glutamate (R04463, EC 6.3.5.3). Catalysed by phosphoribosylformylglycinamidine synthase: purL (THMIRHAT_11830).
  2-(Formamido)-N1-(5'-phosphoribosyl)acetamidine <=> Aminoimidazole ribotide. ATP + 2-(Formamido)-N1-(5'-phosphoribosyl)acetamidine <=> ADP + Orthophosphate + Aminoimidazole ribotide (R04208, EC 6.3.3.1). Catalysed by phosphoribosylformylglycinamidine cyclo-ligase: purM (THMIRHAT_11360).
  Aminoimidazole ribotide <=> 5-Carboxyamino-1-(5-phospho-D-ribosyl)imidazole. ATP + Aminoimidazole ribotide + HCO3- <=> ADP + Orthophosphate + 5-Carboxyamino-1-(5-phospho-D-ribosyl)imidazole (R07404, EC 6.3.4.18). Catalysed by 5-(carboxyamino)imidazole ribonucleotide synthase: purK (THMIRHAT_05470).
  5-Carboxyamino-1-(5-phospho-D-ribosyl)imidazole <=> 1-(5-Phospho-D-ribosyl)-5-amino-4-imidazolecarboxylate (R07405, EC 5.4.99.18). Catalysed by 5-(carboxyamino)imidazole ribonucleotide mutase: purE (THMIRHAT_05460).
  1-(5-Phospho-D-ribosyl)-5-amino-4-imidazolecarboxylate <=> 1-(5'-Phosphoribosyl)-5-amino-4-(N-succinocarboxamide)-imidazole. ATP + 1-(5-Phospho-D-ribosyl)-5-amino-4-imidazolecarboxylate + L-Aspartate <=> ADP + Orthophosphate + 1-(5'-Phosphoribosyl)-5-amino-4-(N-succinocarboxamide)-imidazole (R04591, EC 6.3.2.6). Catalysed by phosphoribosylaminoimidazole-succinocarboxamide synthase: purC (THMIRHAT_04250).
  1-(5'-Phosphoribosyl)-5-amino-4-(N-succinocarboxamide)-imidazole <=> 1-(5'-Phosphoribosyl)-5-amino-4-imidazolecarboxamide. 1-(5'-Phosphoribosyl)-5-amino-4-(N-succinocarboxamide)-imidazole <=> Fumarate + 1-(5'-Phosphoribosyl)-5-amino-4-imidazolecarboxamide (R04559, EC 4.3.2.2). Catalysed by adenylosuccinate lyase: THMIRHAT_14120.
  1-(5'-Phosphoribosyl)-5-amino-4-imidazolecarboxamide <=> 1-(5'-Phosphoribosyl)-5-formamido-4-imidazolecarboxamide. 10-Formyltetrahydrofolate + 1-(5'-Phosphoribosyl)-5-amino-4-imidazolecarboxamide <=> Tetrahydrofolate + 1-(5'-Phosphoribosyl)-5-formamido-4-imidazolecarboxamide (R04560, EC 2.1.2.3). Catalysed by phosphoribosylaminoimidazolecarboxamide formyltransferase / IMP cyclohydrolase: purH.
  5'-Phosphoribosylglycinamide <=> 5'-Phosphoribosyl-N-formylglycinamide. Formate + ATP + 5'-Phosphoribosylglycinamide <=> ADP + Orthophosphate + 5'-Phosphoribosyl-N-formylglycinamide (R06974, EC 6.3.1.21). Catalysed by phosphoribosylglycinamide formyltransferase 2: purT (THMIRHAT_21830).
  2-Octaprenyl-6-methoxy-1,4-benzoquinone <=> 2-Octaprenyl-3-methyl-6-methoxy-1,4-benzoquinone. 2-Octaprenyl-6-methoxy-1,4-benzoquinone + S-Adenosyl-L-methionine <=> 2-Octaprenyl-3-methyl-6-methoxy-1,4-benzoquinone + S-Adenosyl-L-homocysteine (R04990). Catalysed by demethylmenaquinone methyltransferase / 2-methoxy-6-polyprenyl-1,4-benzoquinol methylase: ubiE.
  2-Octaprenyl-3-methyl-5-hydroxy-6-methoxy-1,4-benzoquinone <=> Ubiquinone-8. 2-Octaprenyl-3-methyl-5-hydroxy-6-methoxy-1,4-benzoquinone + S-Adenosyl-L-methionine <=> Ubiquinone-8 + S-Adenosyl-L-homocysteine (R05614, EC 2.1.1.64). Catalysed by 2-polyprenyl-6-hydroxyphenyl methylase / 3-demethylubiquinone-9 3-methyltransferase: ubiG.
  UDP-glucose <=> D-Glucose 1-phosphate. UTP + D-Glucose 1-phosphate <=> Diphosphate + UDP-glucose (R00289, EC 2.7.7.9). Catalysed by UTP--glucose-1-phosphate uridylyltransferase: galU (THMIRHAT_07020).
  D-Fructose <=> D-Fructose 6-phosphate. ATP + D-Fructose <=> ADP + D-Fructose 6-phosphate (R00760, EC 2.7.1.4). Catalysed by fructokinase: THMIRHAT_15990, scrK (THMIRHAT_22240).
  UDP-glucose <=> Sucrose 6'-phosphate. UDP-glucose + D-Fructose 6-phosphate <=> UDP + Sucrose 6'-phosphate (R00766, EC 2.4.1.14). Catalysed by sucrose-phosphate synthase: sps (THMIRHAT_22260).
  Sucrose 6'-phosphate <=> Sucrose. Sucrose 6'-phosphate + H2O <=> Sucrose + Orthophosphate (R00805, EC 3.1.3.24). Catalysed by sucrose-6-phosphatase: THMIRHAT_22250.
  Enzyme N6-(dihydrolipoyl)lysine + NAD+ <=> Enzyme N6-(lipoyl)lysine + NADH + H+ (R07618, EC 1.8.1.4). Catalysed by dihydrolipoyl dehydrogenase: lpdA, THMIRHAT_17460.

[Other genes on the map]
  plsX (THMIRHAT_15600): phosphate acyltransferase [K03621; EC 2.3.1.274]

[Modules complete in this genome]
  Valine/isoleucine biosynthesis, pyruvate => valine / 2-oxobutanoate => isoleucine (M00019)
  Shikimate pathway, phosphoenolpyruvate + erythrose-4P => chorismate (M00022)
  Tryptophan biosynthesis, chorismate => tryptophan (M00023)
  C10-C20 isoprenoid biosynthesis, bacteria (M00364)
  Histidine biosynthesis, PRPP => histidine (M00026)
  Threonine biosynthesis, aspartate => homoserine => threonine (M00018)
  Heme biosynthesis, plants and bacteria, glutamate => heme (M00121)
  Leucine biosynthesis, 2-oxoisovalerate => 2-oxoisocaproate (M00432)
  Siroheme biosynthesis, glutamyl-tRNA => siroheme (M00846)
  dTDP-L-Rha biosynthesis, Glc-1P => dTDP-L-Rha (M00793)
